One subsystem of new_model_v3 (LewisLabUCSD/celegans_reconciliation), a genome-scale metabolic model of an organism or community that the file does not name: 6 reactions and 3 genes.

1. RXN909_318_c, EC 3.2.1.96
   2 H2O + man5 => aspartylglycosamine + man5(GlcNac) + 2 Peptide  (cytosol)
   Genes: F01F1.10
   Note: proteins: F01F1.10

2. N4-(β-N-acetylglucosaminyl)-L-asparaginase, EC 3.5.1.26
   H2O + aspartylglycosamine <=> H+ + L-Aspartate + N-acetyl-beta-glucosaminylamine  (cytosol)
   Genes: R04B3.2
   Note: proteins: R04B3.2

3. RXN909_317_c, EC 3.2.1.24
   2 H2O + (alpha-D-mannosyl)2-beta-D-mannosyl-N-acetylglucosamine => 2 D-Mannose + MN  (cytosol)

4. β-mannosidase, EC 3.2.1.25
   H2O + MN <=> D-Mannose + N-Acetyl-D-glucosamine  (cytosol)
   Genes: C33G3.4
   Note: proteins: C33G3.4

5. β-mannosidase, EC 3.2.1.25
   H2O + MN <=> N-Acetyl-D-glucosamine + D-Mannose  (mitochondrion)
   Genes: C33G3.4
   Note: proteins: C33G3.4

6. N4-(β-N-acetylglucosaminyl)-L-asparaginase, EC 3.5.1.26
   H2O + aspartylglycosamine <=> H+ + L-Aspartate + N-acetyl-beta-glucosaminylamine  (mitochondrion)
   Genes: R04B3.2
   Note: proteins: R04B3.2

Genes: F01F1.10, C33G3.4, R04B3.2

Subsystem: N-Glycan Degradation